Phenylalanine metabolism in an organism or community that the file does not name
Subsystem of S82_minglc_871_04-11-2021 (andreas-wagner-uzh/community-assembly-2022), a genome-scale metabolic model of an organism or community that the file does not name. It holds 9 reactions.
The model file names no subsystems; reactions are grouped by the subsystem or pathway that their identifiers have in BiGG, VMH, KEGG or MetaCyc, so a group may be only a fragment of its pathway.

1. (S)-3-hydroxyacyl-CoA:NAD+ oxidoreductase (R06941)
   NAD + 3hadpcoa -> NADH + H+ + oxadpcoa  (cytosol)

2. rxn00970 (R01308)
   2 H2O + NAD + 4-Coumarate -> NADH + Acetate + H+ + 4hbz  (cytosol)

3. 2,3-dihydroxycinnamate 1,2-dioxygenase (R06788)
   O2 + dhcinnm -> hkntd  (cytosol)

4. L-Phenylalanine(L-histidine):pyruvate aminotransferase (R00692)
   Pyruvate + L-Phenylalanine <-> L-Alanine + phpyr  (cytosol)

5. Phenylpyruvate carboxy-lyase (R01377)
   phpyr -> CO2 + pacald  (cytosol)

6. Phenylpyruvate:oxygen oxidoreductase (hydroxylating,decarboxylating) (R01372)
   O2 + phpyr -> CO2 + 2-Hydroxyphenylacetate  (cytosol)

7. benzoate,NADPH:oxygen oxidoreductase (2-hydroxylating) (R08838)
   NADPH + O2 + H+ + Benzoate -> H2O + NADP + SALC  (cytosol)

8. 3-hydroxy-3-(4-hydroxy-3-methoxyphenyl)propionyl-CoA:vanillin lyase (R05773)
   4-Hydroxy-3-methoxyphenyl-beta-hydroxypropionyl-CoA <-> Acetyl-CoA + Vanillin  (cytosol)

9. phenylglyoxylyl-CoA hydrolase (R07294)
   H2O + Phenylglyoxylyl-CoA -> CoA + Benzoylformate  (cytosol)